Vitamin B6 metabolism in Streptomyces bingchenggensis BCW-1
Subsystem of KBase model GCF_000092385.1, a genome-scale metabolic model of Streptomyces bingchenggensis BCW-1. It holds 7 reactions and 17 genes.
The model file names no subsystems; reactions are grouped by the subsystem or pathway that their identifiers have in BiGG, VMH, KEGG or MetaCyc, so a group may be only a fragment of its pathway.

1. D-erythrose 4-phosphate:NAD+ oxidoreductase, EC 1.2.1.72
   H2O + NAD + D-Erythrose4-phosphate -> NADH + 2 H+ + 4-Phosphoerythronate  (cytosol)
   Genes: SBI_RS39490 and SBI_RS04540 and SBI_RS00175

2. Pyridoxamine-5'-phosphate:oxygen oxidoreductase (deaminating), EC 1.4.3.5
   H2O + O2 + Pyridoxamine phosphate -> NH3 + Pyridoxal phosphate + H2O2  (cytosol)
   Genes: SBI_RS23865 and SBI_RS30960

3. NAD-dependent threonine 4-phosphate dehydrogenase, EC 1.1.1.262
   NAD + 4-(Phosphonooxy)-threonine <-> NADH + H+ + 2-Amino-3-oxo-4-phosphonooxybutyrate  (cytosol)
   Genes: SBI_RS02005 and SBI_RS43875 and SBI_RS43870 and SBI_RS46615

4. O-Phospho-4-hydroxy-L-threonine phospho-lyase (adding water), EC 4.2.3.1
   H2O + 4-(Phosphonooxy)-threonine -> Phosphate + 4-Hydroxy-L-threonine  (cytosol)
   Genes: SBI_RS24255 and SBI_RS38000 and SBI_RS18575 and SBI_RS24870 and SBI_RS05450

5. Pyridoxal 5-phosphate synthase
   L-Glutamine + Glyceraldehyde3-phosphate + D-Ribulose5-phosphate -> 3 H2O + Phosphate + Pyridoxal phosphate + L-Glutamate + H+  (cytosol)
   Genes: SBI_RS11620 or SBI_RS11625

6. O-Phospho-4-hydroxy-L-threonine:2-oxoglutarate aminotransferase, EC 2.6.1.52
   2-Oxoglutarate + 4-(Phosphonooxy)-threonine <-> L-Glutamate + 2-Oxo-3-hydroxy-4-phosphobutanoate  (cytosol)
   Genes: SBI_RS23970

7. Pyridoxine 5-phosphate:oxygen oxidoreductase (deaminating), EC 1.4.3.5
   O2 + Pyridoxine phosphate -> Pyridoxal phosphate + H2O2  (cytosol)
   Genes: SBI_RS23865 and SBI_RS30960

Genes: SBI_RS39490, SBI_RS04540, SBI_RS00175, SBI_RS23865, SBI_RS30960, SBI_RS02005, SBI_RS43875, SBI_RS43870, SBI_RS46615, SBI_RS24255, SBI_RS38000, SBI_RS18575, SBI_RS24870, SBI_RS05450, SBI_RS11620, SBI_RS11625, SBI_RS23970